1496.5997.PATRIC.KEGGprot.bhi (csbl/cdifficile_diet_interactions): D-Arginine and D-ornithine metabolism
Organism: an organism or community that the file does not name
4 reactions and 4 genes.
The model file names no subsystems; reactions are grouped by the subsystem or pathway that their identifiers have in BiGG, VMH, KEGG or MetaCyc, so a group may be only a fragment of its pathway.
The model names genes by KEGG entries, such as cdf:CD630_04480. These are probably homologs, not this organism's own genes.

1. Ornithine Racemase, EC 5.1.1.10, 5.1.1.12, 5.1.1.9
   Ornithine <-> D-Ornithine  (cytosol)
   Genes: cdf:CD630_04480

2. D-Ornithine 4,5-aminomutase, EC 5.4.3.5
   D-Ornithine <-> 2,4-Diaminopentanoate  (cytosol)
   Genes: cdf:CD630_04450 or cdf:CD630_04460

3. D-Threo-2,4-Diaminopentanoate:Nadp+ Oxidoreductase(Deaminating), EC 1.4.1.12
   H2O + NADP + 2,4-Diaminopentanoate <-> 2-Amino-4-oxopentanoate + NADPH + NH3 + H+  (cytosol)
   Genes: cdf:CD630_04420

4. D-threo-2,4-diaminopentanoate:NAD+ oxidoreductase (deaminating), EC 1.4.1.12
   H2O + NAD + 2,4-Diaminopentanoate <-> NADH + NH3 + H+ + 2-Amino-4-oxopentanoate  (cytosol)
   Genes: cdf:CD630_04420

Genes: cdf:CD630_04450, cdf:CD630_04460, cdf:CD630_04420, cdf:CD630_04480